Pathway: Cyanoamino acid metabolism - Campylobacter jejuni subsp. jejuni S3
KEGG pathway cjs00460
Organism: Campylobacter jejuni subsp. jejuni S3 (Prokaryotes > Bacteria > Campylobacterota > Campylobacter)
Projected from a reference pathway through KEGG orthologs, so not all of it need apply to this organism.
Class: Metabolism > Metabolism of other amino acids

[Reactions]
* alpha-Aminopropiononitrile => Alanine. alpha-Aminopropiononitrile + 2 H2O <=> Alanine + Ammonia (R03542, EC 3.5.5.1). Catalysed by nitrilase: CJS3_1104.
* gamma-Amino-gamma-cyanobutanoate => Glutamate. gamma-Amino-gamma-cyanobutanoate + 2 H2O <=> Glutamate + Ammonia (R01887, EC 3.5.5.1). Catalysed by nitrilase: CJS3_1104.
* L-Asparagine => L-Aspartate. L-Asparagine + H2O <=> L-Aspartate + Ammonia (R00485, EC 3.5.1.1). Catalysed by L-asparaginase: ansA (CJS3_0029).
* Glycine <=> L-Serine. 5,10-Methylenetetrahydrofolate + Glycine + H2O <=> Tetrahydrofolate + L-Serine (R00945, EC 2.1.2.1). Catalysed by glycine hydroxymethyltransferase: glyA (CJS3_0392).
